2-acylglycerol O-acyltransferase 3 (gene MOGAT3, UniProt Q86VF5, HMDBP07284, locus 7q22.1); also called Acyl-CoA:monoacylglycerol acyltransferase 3, Diacylglycerol O-acyltransferase candidate 7, Diacylglycerol acyltransferase 2-like protein 7, MGAT3, Monoacylglycerol O-acyltransferase 3, hDC7 (part 18 of 29)

Organism: Homo sapiens

Associated metabolites:
TG(20:3(5Z,8Z,11Z)/18:1(11Z)/20:5(5Z,8Z,11Z,14Z,17Z)); TG(20:3(5Z,8Z,11Z)/18:1(11Z)/22:5(7Z,10Z,13Z,16Z,19Z)); TG(20:3(5Z,8Z,11Z)/18:1(11Z)/22:6(4Z,7Z,10Z,13Z,16Z,19Z)); TG(20:3(5Z,8Z,11Z)/18:1(11Z)/O-18:0); TG(20:3(5Z,8Z,11Z)/18:1(9Z)/20:3(5Z,8Z,11Z)); TG(20:3(5Z,8Z,11Z)/18:1(9Z)/22:1(13Z)); TG(20:3(5Z,8Z,11Z)/18:1(9Z)/24:1(15Z)); TG(20:3(5Z,8Z,11Z)/18:1(9Z)/18:2(9Z,12Z)); TG(20:3(5Z,8Z,11Z)/18:1(9Z)/18:3(6Z,9Z,12Z)); TG(20:3(5Z,8Z,11Z)/18:1(9Z)/20:2n6); TG(20:3(5Z,8Z,11Z)/18:1(9Z)/20:3n6); TG(20:3(5Z,8Z,11Z)/18:1(9Z)/20:4(5Z,8Z,11Z,14Z)); TG(20:3(5Z,8Z,11Z)/18:1(9Z)/22:2(13Z,16Z)); TG(20:3(5Z,8Z,11Z)/18:1(9Z)/22:4(7Z,10Z,13Z,16Z)); TG(20:3(5Z,8Z,11Z)/18:1(9Z)/22:5(4Z,7Z,10Z,13Z,16Z)); TG(20:3(5Z,8Z,11Z)/18:1(9Z)/18:3(9Z,12Z,15Z)); TG(20:3(5Z,8Z,11Z)/18:1(9Z)/18:4(6Z,9Z,12Z,15Z)); TG(20:3(5Z,8Z,11Z)/18:1(9Z)/20:4(8Z,11Z,14Z,17Z)); TG(20:3(5Z,8Z,11Z)/18:1(9Z)/20:5(5Z,8Z,11Z,14Z,17Z)); TG(20:3(5Z,8Z,11Z)/18:1(9Z)/22:5(7Z,10Z,13Z,16Z,19Z)); TG(20:3(5Z,8Z,11Z)/18:1(9Z)/22:6(4Z,7Z,10Z,13Z,16Z,19Z)); TG(20:3(5Z,8Z,11Z)/18:1(9Z)/O-18:0); TG(20:3(5Z,8Z,11Z)/20:1(11Z)/20:3(5Z,8Z,11Z)); TG(20:3(5Z,8Z,11Z)/20:1(11Z)/22:1(13Z)); TG(20:3(5Z,8Z,11Z)/20:1(11Z)/24:1(15Z)); TG(20:3(5Z,8Z,11Z)/20:1(11Z)/18:2(9Z,12Z)); TG(20:3(5Z,8Z,11Z)/20:1(11Z)/18:3(6Z,9Z,12Z)); TG(20:3(5Z,8Z,11Z)/20:1(11Z)/20:2n6); TG(20:3(5Z,8Z,11Z)/20:1(11Z)/20:3n6); TG(20:3(5Z,8Z,11Z)/20:1(11Z)/20:4(5Z,8Z,11Z,14Z)); TG(20:3(5Z,8Z,11Z)/20:1(11Z)/22:2(13Z,16Z)); TG(20:3(5Z,8Z,11Z)/20:1(11Z)/22:4(7Z,10Z,13Z,16Z)); TG(20:3(5Z,8Z,11Z)/20:1(11Z)/22:5(4Z,7Z,10Z,13Z,16Z)); TG(20:3(5Z,8Z,11Z)/20:1(11Z)/18:3(9Z,12Z,15Z)); TG(20:3(5Z,8Z,11Z)/20:1(11Z)/18:4(6Z,9Z,12Z,15Z)); TG(20:3(5Z,8Z,11Z)/20:1(11Z)/20:4(8Z,11Z,14Z,17Z)); TG(20:3(5Z,8Z,11Z)/20:1(11Z)/20:5(5Z,8Z,11Z,14Z,17Z)); TG(20:3(5Z,8Z,11Z)/20:1(11Z)/22:5(7Z,10Z,13Z,16Z,19Z)); TG(20:3(5Z,8Z,11Z)/20:1(11Z)/22:6(4Z,7Z,10Z,13Z,16Z,19Z)); TG(20:3(5Z,8Z,11Z)/20:1(11Z)/O-18:0); TG(20:3(5Z,8Z,11Z)/20:3(5Z,8Z,11Z)/20:3(5Z,8Z,11Z)); TG(20:3(5Z,8Z,11Z)/20:3(5Z,8Z,11Z)/22:1(13Z)); TG(20:3(5Z,8Z,11Z)/20:3(5Z,8Z,11Z)/24:1(15Z)); TG(20:3(5Z,8Z,11Z)/20:3(5Z,8Z,11Z)/18:2(9Z,12Z)); TG(20:3(5Z,8Z,11Z)/20:3(5Z,8Z,11Z)/18:3(6Z,9Z,12Z)); TG(20:3(5Z,8Z,11Z)/20:3(5Z,8Z,11Z)/20:2n6); TG(20:3(5Z,8Z,11Z)/20:3(5Z,8Z,11Z)/20:3n6); TG(20:3(5Z,8Z,11Z)/20:3(5Z,8Z,11Z)/20:4(5Z,8Z,11Z,14Z)); TG(20:3(5Z,8Z,11Z)/20:3(5Z,8Z,11Z)/22:2(13Z,16Z)); TG(20:3(5Z,8Z,11Z)/20:3(5Z,8Z,11Z)/22:4(7Z,10Z,13Z,16Z)); TG(20:3(5Z,8Z,11Z)/20:3(5Z,8Z,11Z)/22:5(4Z,7Z,10Z,13Z,16Z)); TG(20:3(5Z,8Z,11Z)/20:3(5Z,8Z,11Z)/18:3(9Z,12Z,15Z)); TG(20:3(5Z,8Z,11Z)/20:3(5Z,8Z,11Z)/18:4(6Z,9Z,12Z,15Z)); TG(20:3(5Z,8Z,11Z)/20:3(5Z,8Z,11Z)/20:4(8Z,11Z,14Z,17Z)); TG(20:3(5Z,8Z,11Z)/20:3(5Z,8Z,11Z)/20:5(5Z,8Z,11Z,14Z,17Z)); TG(20:3(5Z,8Z,11Z)/20:3(5Z,8Z,11Z)/22:5(7Z,10Z,13Z,16Z,19Z)); TG(20:3(5Z,8Z,11Z)/20:3(5Z,8Z,11Z)/22:6(4Z,7Z,10Z,13Z,16Z,19Z)); TG(20:3(5Z,8Z,11Z)/20:3(5Z,8Z,11Z)/O-18:0); TG(20:3(5Z,8Z,11Z)/22:1(13Z)/20:3(5Z,8Z,11Z)); TG(20:3(5Z,8Z,11Z)/22:1(13Z)/22:1(13Z)); TG(20:3(5Z,8Z,11Z)/22:1(13Z)/24:1(15Z)); TG(20:3(5Z,8Z,11Z)/22:1(13Z)/18:2(9Z,12Z)); TG(20:3(5Z,8Z,11Z)/22:1(13Z)/18:3(6Z,9Z,12Z)); TG(20:3(5Z,8Z,11Z)/22:1(13Z)/20:2n6); TG(20:3(5Z,8Z,11Z)/22:1(13Z)/20:3n6); TG(20:3(5Z,8Z,11Z)/22:1(13Z)/20:4(5Z,8Z,11Z,14Z)); TG(20:3(5Z,8Z,11Z)/22:1(13Z)/22:2(13Z,16Z)); TG(20:3(5Z,8Z,11Z)/22:1(13Z)/22:4(7Z,10Z,13Z,16Z)); TG(20:3(5Z,8Z,11Z)/22:1(13Z)/22:5(4Z,7Z,10Z,13Z,16Z)); TG(20:3(5Z,8Z,11Z)/22:1(13Z)/18:3(9Z,12Z,15Z)); TG(20:3(5Z,8Z,11Z)/22:1(13Z)/18:4(6Z,9Z,12Z,15Z)); TG(20:3(5Z,8Z,11Z)/22:1(13Z)/20:4(8Z,11Z,14Z,17Z)); TG(20:3(5Z,8Z,11Z)/22:1(13Z)/20:5(5Z,8Z,11Z,14Z,17Z)); TG(20:3(5Z,8Z,11Z)/22:1(13Z)/22:5(7Z,10Z,13Z,16Z,19Z)); TG(20:3(5Z,8Z,11Z)/22:1(13Z)/22:6(4Z,7Z,10Z,13Z,16Z,19Z)); TG(20:3(5Z,8Z,11Z)/22:1(13Z)/O-18:0); TG(20:3(5Z,8Z,11Z)/24:1(15Z)/20:3(5Z,8Z,11Z)); TG(20:3(5Z,8Z,11Z)/24:1(15Z)/22:1(13Z)); TG(20:3(5Z,8Z,11Z)/24:1(15Z)/24:1(15Z)); TG(20:3(5Z,8Z,11Z)/24:1(15Z)/18:2(9Z,12Z)); TG(20:3(5Z,8Z,11Z)/24:1(15Z)/18:3(6Z,9Z,12Z)); TG(20:3(5Z,8Z,11Z)/24:1(15Z)/20:2n6); TG(20:3(5Z,8Z,11Z)/24:1(15Z)/20:3n6); TG(20:3(5Z,8Z,11Z)/24:1(15Z)/20:4(5Z,8Z,11Z,14Z)); TG(20:3(5Z,8Z,11Z)/24:1(15Z)/22:2(13Z,16Z)); TG(20:3(5Z,8Z,11Z)/24:1(15Z)/22:4(7Z,10Z,13Z,16Z)); TG(20:3(5Z,8Z,11Z)/24:1(15Z)/22:5(4Z,7Z,10Z,13Z,16Z)); TG(20:3(5Z,8Z,11Z)/24:1(15Z)/18:3(9Z,12Z,15Z)); TG(20:3(5Z,8Z,11Z)/24:1(15Z)/18:4(6Z,9Z,12Z,15Z)); TG(20:3(5Z,8Z,11Z)/24:1(15Z)/20:4(8Z,11Z,14Z,17Z)); TG(20:3(5Z,8Z,11Z)/24:1(15Z)/20:5(5Z,8Z,11Z,14Z,17Z)); TG(20:3(5Z,8Z,11Z)/24:1(15Z)/22:5(7Z,10Z,13Z,16Z,19Z)); TG(20:3(5Z,8Z,11Z)/24:1(15Z)/22:6(4Z,7Z,10Z,13Z,16Z,19Z)); TG(20:3(5Z,8Z,11Z)/24:1(15Z)/O-18:0); TG(20:3(5Z,8Z,11Z)/18:2(9Z,12Z)/20:3(5Z,8Z,11Z)); TG(20:3(5Z,8Z,11Z)/18:2(9Z,12Z)/22:1(13Z)); TG(20:3(5Z,8Z,11Z)/18:2(9Z,12Z)/24:1(15Z)); TG(20:3(5Z,8Z,11Z)/18:2(9Z,12Z)/18:2(9Z,12Z)); TG(20:3(5Z,8Z,11Z)/18:2(9Z,12Z)/18:3(6Z,9Z,12Z)); TG(20:3(5Z,8Z,11Z)/18:2(9Z,12Z)/20:2n6); TG(20:3(5Z,8Z,11Z)/18:2(9Z,12Z)/20:3n6); TG(20:3(5Z,8Z,11Z)/18:2(9Z,12Z)/20:4(5Z,8Z,11Z,14Z)); TG(20:3(5Z,8Z,11Z)/18:2(9Z,12Z)/22:2(13Z,16Z)); TG(20:3(5Z,8Z,11Z)/18:2(9Z,12Z)/22:4(7Z,10Z,13Z,16Z)); TG(20:3(5Z,8Z,11Z)/18:2(9Z,12Z)/22:5(4Z,7Z,10Z,13Z,16Z)); TG(20:3(5Z,8Z,11Z)/18:2(9Z,12Z)/18:3(9Z,12Z,15Z)); TG(20:3(5Z,8Z,11Z)/18:2(9Z,12Z)/18:4(6Z,9Z,12Z,15Z)); TG(20:3(5Z,8Z,11Z)/18:2(9Z,12Z)/20:4(8Z,11Z,14Z,17Z)); TG(20:3(5Z,8Z,11Z)/18:2(9Z,12Z)/20:5(5Z,8Z,11Z,14Z,17Z)); TG(20:3(5Z,8Z,11Z)/18:2(9Z,12Z)/22:5(7Z,10Z,13Z,16Z,19Z)); TG(20:3(5Z,8Z,11Z)/18:2(9Z,12Z)/22:6(4Z,7Z,10Z,13Z,16Z,19Z)); TG(20:3(5Z,8Z,11Z)/18:2(9Z,12Z)/O-18:0); TG(20:3(5Z,8Z,11Z)/18:3(6Z,9Z,12Z)/20:3(5Z,8Z,11Z)); TG(20:3(5Z,8Z,11Z)/18:3(6Z,9Z,12Z)/22:1(13Z)); TG(20:3(5Z,8Z,11Z)/18:3(6Z,9Z,12Z)/24:1(15Z)); TG(20:3(5Z,8Z,11Z)/18:3(6Z,9Z,12Z)/18:2(9Z,12Z)); TG(20:3(5Z,8Z,11Z)/18:3(6Z,9Z,12Z)/18:3(6Z,9Z,12Z)); TG(20:3(5Z,8Z,11Z)/18:3(6Z,9Z,12Z)/20:2n6); TG(20:3(5Z,8Z,11Z)/18:3(6Z,9Z,12Z)/20:3n6); TG(20:3(5Z,8Z,11Z)/18:3(6Z,9Z,12Z)/20:4(5Z,8Z,11Z,14Z)); TG(20:3(5Z,8Z,11Z)/18:3(6Z,9Z,12Z)/22:2(13Z,16Z)); TG(20:3(5Z,8Z,11Z)/18:3(6Z,9Z,12Z)/22:4(7Z,10Z,13Z,16Z)); TG(20:3(5Z,8Z,11Z)/18:3(6Z,9Z,12Z)/22:5(4Z,7Z,10Z,13Z,16Z)); TG(20:3(5Z,8Z,11Z)/18:3(6Z,9Z,12Z)/18:3(9Z,12Z,15Z)); TG(20:3(5Z,8Z,11Z)/18:3(6Z,9Z,12Z)/18:4(6Z,9Z,12Z,15Z)); TG(20:3(5Z,8Z,11Z)/18:3(6Z,9Z,12Z)/20:4(8Z,11Z,14Z,17Z)); TG(20:3(5Z,8Z,11Z)/18:3(6Z,9Z,12Z)/20:5(5Z,8Z,11Z,14Z,17Z)); TG(20:3(5Z,8Z,11Z)/18:3(6Z,9Z,12Z)/22:5(7Z,10Z,13Z,16Z,19Z)); TG(20:3(5Z,8Z,11Z)/18:3(6Z,9Z,12Z)/22:6(4Z,7Z,10Z,13Z,16Z,19Z)); TG(20:3(5Z,8Z,11Z)/18:3(6Z,9Z,12Z)/O-18:0); TG(20:3(5Z,8Z,11Z)/20:2n6/20:3(5Z,8Z,11Z)); TG(20:3(5Z,8Z,11Z)/20:2n6/22:1(13Z)); TG(20:3(5Z,8Z,11Z)/20:2n6/24:1(15Z)); TG(20:3(5Z,8Z,11Z)/20:2n6/18:2(9Z,12Z)); TG(20:3(5Z,8Z,11Z)/20:2n6/18:3(6Z,9Z,12Z)); TG(20:3(5Z,8Z,11Z)/20:2n6/20:2n6); TG(20:3(5Z,8Z,11Z)/20:2n6/20:3n6); TG(20:3(5Z,8Z,11Z)/20:2n6/20:4(5Z,8Z,11Z,14Z)); TG(20:3(5Z,8Z,11Z)/20:2n6/22:2(13Z,16Z)); TG(20:3(5Z,8Z,11Z)/20:2n6/22:4(7Z,10Z,13Z,16Z)); TG(20:3(5Z,8Z,11Z)/20:2n6/22:5(4Z,7Z,10Z,13Z,16Z)); TG(20:3(5Z,8Z,11Z)/20:2n6/18:3(9Z,12Z,15Z)); TG(20:3(5Z,8Z,11Z)/20:2n6/18:4(6Z,9Z,12Z,15Z)); TG(20:3(5Z,8Z,11Z)/20:2n6/20:4(8Z,11Z,14Z,17Z)); TG(20:3(5Z,8Z,11Z)/20:2n6/20:5(5Z,8Z,11Z,14Z,17Z)); TG(20:3(5Z,8Z,11Z)/20:2n6/22:5(7Z,10Z,13Z,16Z,19Z)); TG(20:3(5Z,8Z,11Z)/20:2n6/22:6(4Z,7Z,10Z,13Z,16Z,19Z)); TG(20:3(5Z,8Z,11Z)/20:2n6/O-18:0); TG(20:3(5Z,8Z,11Z)/20:3n6/20:3(5Z,8Z,11Z)); TG(20:3(5Z,8Z,11Z)/20:3n6/22:1(13Z)); TG(20:3(5Z,8Z,11Z)/20:3n6/24:1(15Z)); TG(20:3(5Z,8Z,11Z)/20:3n6/18:2(9Z,12Z)); TG(20:3(5Z,8Z,11Z)/20:3n6/18:3(6Z,9Z,12Z)); TG(20:3(5Z,8Z,11Z)/20:3n6/20:2n6); TG(20:3(5Z,8Z,11Z)/20:3n6/20:3n6); TG(20:3(5Z,8Z,11Z)/20:3n6/20:4(5Z,8Z,11Z,14Z)); TG(20:3(5Z,8Z,11Z)/20:3n6/22:2(13Z,16Z)); TG(20:3(5Z,8Z,11Z)/20:3n6/22:4(7Z,10Z,13Z,16Z)); TG(20:3(5Z,8Z,11Z)/20:3n6/22:5(4Z,7Z,10Z,13Z,16Z)); TG(20:3(5Z,8Z,11Z)/20:3n6/18:3(9Z,12Z,15Z)); TG(20:3(5Z,8Z,11Z)/20:3n6/18:4(6Z,9Z,12Z,15Z)); TG(20:3(5Z,8Z,11Z)/20:3n6/20:4(8Z,11Z,14Z,17Z)); TG(20:3(5Z,8Z,11Z)/20:3n6/20:5(5Z,8Z,11Z,14Z,17Z)); TG(20:3(5Z,8Z,11Z)/20:3n6/22:5(7Z,10Z,13Z,16Z,19Z)); TG(20:3(5Z,8Z,11Z)/20:3n6/22:6(4Z,7Z,10Z,13Z,16Z,19Z)); TG(20:3(5Z,8Z,11Z)/20:3n6/O-18:0); TG(20:3(5Z,8Z,11Z)/20:4(5Z,8Z,11Z,14Z)/20:3(5Z,8Z,11Z)); TG(20:3(5Z,8Z,11Z)/20:4(5Z,8Z,11Z,14Z)/22:1(13Z)); TG(20:3(5Z,8Z,11Z)/20:4(5Z,8Z,11Z,14Z)/24:1(15Z)); TG(20:3(5Z,8Z,11Z)/20:4(5Z,8Z,11Z,14Z)/18:2(9Z,12Z)); TG(20:3(5Z,8Z,11Z)/20:4(5Z,8Z,11Z,14Z)/18:3(6Z,9Z,12Z)); TG(20:3(5Z,8Z,11Z)/20:4(5Z,8Z,11Z,14Z)/20:2n6); TG(20:3(5Z,8Z,11Z)/20:4(5Z,8Z,11Z,14Z)/20:3n6); TG(20:3(5Z,8Z,11Z)/20:4(5Z,8Z,11Z,14Z)/20:4(5Z,8Z,11Z,14Z)); TG(20:3(5Z,8Z,11Z)/20:4(5Z,8Z,11Z,14Z)/22:2(13Z,16Z)); TG(20:3(5Z,8Z,11Z)/20:4(5Z,8Z,11Z,14Z)/22:4(7Z,10Z,13Z,16Z)); TG(20:3(5Z,8Z,11Z)/20:4(5Z,8Z,11Z,14Z)/22:5(4Z,7Z,10Z,13Z,16Z)); TG(20:3(5Z,8Z,11Z)/20:4(5Z,8Z,11Z,14Z)/18:3(9Z,12Z,15Z)); TG(20:3(5Z,8Z,11Z)/20:4(5Z,8Z,11Z,14Z)/18:4(6Z,9Z,12Z,15Z)); TG(20:3(5Z,8Z,11Z)/20:4(5Z,8Z,11Z,14Z)/20:4(8Z,11Z,14Z,17Z)); TG(20:3(5Z,8Z,11Z)/20:4(5Z,8Z,11Z,14Z)/20:5(5Z,8Z,11Z,14Z,17Z)); TG(20:3(5Z,8Z,11Z)/20:4(5Z,8Z,11Z,14Z)/22:5(7Z,10Z,13Z,16Z,19Z)); TG(20:3(5Z,8Z,11Z)/20:4(5Z,8Z,11Z,14Z)/22:6(4Z,7Z,10Z,13Z,16Z,19Z)); TG(20:3(5Z,8Z,11Z)/20:4(5Z,8Z,11Z,14Z)/O-18:0); TG(20:3(5Z,8Z,11Z)/22:2(13Z,16Z)/20:3(5Z,8Z,11Z)); TG(20:3(5Z,8Z,11Z)/22:2(13Z,16Z)/22:1(13Z)); TG(20:3(5Z,8Z,11Z)/22:2(13Z,16Z)/24:1(15Z)); TG(20:3(5Z,8Z,11Z)/22:2(13Z,16Z)/18:2(9Z,12Z)); TG(20:3(5Z,8Z,11Z)/22:2(13Z,16Z)/18:3(6Z,9Z,12Z)); TG(20:3(5Z,8Z,11Z)/22:2(13Z,16Z)/20:2n6); TG(20:3(5Z,8Z,11Z)/22:2(13Z,16Z)/20:3n6); TG(20:3(5Z,8Z,11Z)/22:2(13Z,16Z)/20:4(5Z,8Z,11Z,14Z)); TG(20:3(5Z,8Z,11Z)/22:2(13Z,16Z)/22:2(13Z,16Z)); TG(20:3(5Z,8Z,11Z)/22:2(13Z,16Z)/22:4(7Z,10Z,13Z,16Z)); TG(20:3(5Z,8Z,11Z)/22:2(13Z,16Z)/22:5(4Z,7Z,10Z,13Z,16Z)); TG(20:3(5Z,8Z,11Z)/22:2(13Z,16Z)/18:3(9Z,12Z,15Z)); TG(20:3(5Z,8Z,11Z)/22:2(13Z,16Z)/18:4(6Z,9Z,12Z,15Z)); TG(20:3(5Z,8Z,11Z)/22:2(13Z,16Z)/20:4(8Z,11Z,14Z,17Z)); TG(20:3(5Z,8Z,11Z)/22:2(13Z,16Z)/20:5(5Z,8Z,11Z,14Z,17Z)); TG(20:3(5Z,8Z,11Z)/22:2(13Z,16Z)/22:5(7Z,10Z,13Z,16Z,19Z)); TG(20:3(5Z,8Z,11Z)/22:2(13Z,16Z)/22:6(4Z,7Z,10Z,13Z,16Z,19Z)); TG(20:3(5Z,8Z,11Z)/22:2(13Z,16Z)/O-18:0); TG(20:3(5Z,8Z,11Z)/22:4(7Z,10Z,13Z,16Z)/20:3(5Z,8Z,11Z)); TG(20:3(5Z,8Z,11Z)/22:4(7Z,10Z,13Z,16Z)/22:1(13Z)); TG(20:3(5Z,8Z,11Z)/22:4(7Z,10Z,13Z,16Z)/24:1(15Z)); TG(20:3(5Z,8Z,11Z)/22:4(7Z,10Z,13Z,16Z)/18:2(9Z,12Z)); TG(20:3(5Z,8Z,11Z)/22:4(7Z,10Z,13Z,16Z)/18:3(6Z,9Z,12Z)); TG(20:3(5Z,8Z,11Z)/22:4(7Z,10Z,13Z,16Z)/20:2n6); TG(20:3(5Z,8Z,11Z)/22:4(7Z,10Z,13Z,16Z)/20:3n6); TG(20:3(5Z,8Z,11Z)/22:4(7Z,10Z,13Z,16Z)/20:4(5Z,8Z,11Z,14Z)); TG(20:3(5Z,8Z,11Z)/22:4(7Z,10Z,13Z,16Z)/22:2(13Z,16Z)); TG(20:3(5Z,8Z,11Z)/22:4(7Z,10Z,13Z,16Z)/22:4(7Z,10Z,13Z,16Z)); TG(20:3(5Z,8Z,11Z)/22:4(7Z,10Z,13Z,16Z)/22:5(4Z,7Z,10Z,13Z,16Z)); TG(20:3(5Z,8Z,11Z)/22:4(7Z,10Z,13Z,16Z)/18:3(9Z,12Z,15Z)); TG(20:3(5Z,8Z,11Z)/22:4(7Z,10Z,13Z,16Z)/18:4(6Z,9Z,12Z,15Z)); TG(20:3(5Z,8Z,11Z)/22:4(7Z,10Z,13Z,16Z)/20:4(8Z,11Z,14Z,17Z)); TG(20:3(5Z,8Z,11Z)/22:4(7Z,10Z,13Z,16Z)/20:5(5Z,8Z,11Z,14Z,17Z)); TG(20:3(5Z,8Z,11Z)/22:4(7Z,10Z,13Z,16Z)/22:5(7Z,10Z,13Z,16Z,19Z)); TG(20:3(5Z,8Z,11Z)/22:4(7Z,10Z,13Z,16Z)/22:6(4Z,7Z,10Z,13Z,16Z,19Z)); TG(20:3(5Z,8Z,11Z)/22:4(7Z,10Z,13Z,16Z)/O-18:0); TG(20:3(5Z,8Z,11Z)/22:5(4Z,7Z,10Z,13Z,16Z)/20:3(5Z,8Z,11Z)); TG(20:3(5Z,8Z,11Z)/22:5(4Z,7Z,10Z,13Z,16Z)/22:1(13Z)); TG(20:3(5Z,8Z,11Z)/22:5(4Z,7Z,10Z,13Z,16Z)/24:1(15Z)); TG(20:3(5Z,8Z,11Z)/22:5(4Z,7Z,10Z,13Z,16Z)/18:2(9Z,12Z)); TG(20:3(5Z,8Z,11Z)/22:5(4Z,7Z,10Z,13Z,16Z)/18:3(6Z,9Z,12Z)); TG(20:3(5Z,8Z,11Z)/22:5(4Z,7Z,10Z,13Z,16Z)/20:2n6); TG(20:3(5Z,8Z,11Z)/22:5(4Z,7Z,10Z,13Z,16Z)/20:3n6); TG(20:3(5Z,8Z,11Z)/22:5(4Z,7Z,10Z,13Z,16Z)/20:4(5Z,8Z,11Z,14Z)); TG(20:3(5Z,8Z,11Z)/22:5(4Z,7Z,10Z,13Z,16Z)/22:2(13Z,16Z)); TG(20:3(5Z,8Z,11Z)/22:5(4Z,7Z,10Z,13Z,16Z)/22:4(7Z,10Z,13Z,16Z)); TG(20:3(5Z,8Z,11Z)/22:5(4Z,7Z,10Z,13Z,16Z)/22:5(4Z,7Z,10Z,13Z,16Z)); TG(20:3(5Z,8Z,11Z)/22:5(4Z,7Z,10Z,13Z,16Z)/18:3(9Z,12Z,15Z)); TG(20:3(5Z,8Z,11Z)/22:5(4Z,7Z,10Z,13Z,16Z)/18:4(6Z,9Z,12Z,15Z)); TG(20:3(5Z,8Z,11Z)/22:5(4Z,7Z,10Z,13Z,16Z)/20:4(8Z,11Z,14Z,17Z)); TG(20:3(5Z,8Z,11Z)/22:5(4Z,7Z,10Z,13Z,16Z)/20:5(5Z,8Z,11Z,14Z,17Z)); TG(20:3(5Z,8Z,11Z)/22:5(4Z,7Z,10Z,13Z,16Z)/22:5(7Z,10Z,13Z,16Z,19Z)); TG(20:3(5Z,8Z,11Z)/22:5(4Z,7Z,10Z,13Z,16Z)/22:6(4Z,7Z,10Z,13Z,16Z,19Z)); TG(20:3(5Z,8Z,11Z)/22:5(4Z,7Z,10Z,13Z,16Z)/O-18:0); TG(20:3(5Z,8Z,11Z)/18:3(9Z,12Z,15Z)/20:3(5Z,8Z,11Z)); TG(20:3(5Z,8Z,11Z)/18:3(9Z,12Z,15Z)/22:1(13Z)); TG(20:3(5Z,8Z,11Z)/18:3(9Z,12Z,15Z)/24:1(15Z)); TG(20:3(5Z,8Z,11Z)/18:3(9Z,12Z,15Z)/18:2(9Z,12Z)); TG(20:3(5Z,8Z,11Z)/18:3(9Z,12Z,15Z)/18:3(6Z,9Z,12Z)); TG(20:3(5Z,8Z,11Z)/18:3(9Z,12Z,15Z)/20:2n6); TG(20:3(5Z,8Z,11Z)/18:3(9Z,12Z,15Z)/20:3n6); TG(20:3(5Z,8Z,11Z)/18:3(9Z,12Z,15Z)/20:4(5Z,8Z,11Z,14Z)); TG(20:3(5Z,8Z,11Z)/18:3(9Z,12Z,15Z)/22:2(13Z,16Z)); TG(20:3(5Z,8Z,11Z)/18:3(9Z,12Z,15Z)/22:4(7Z,10Z,13Z,16Z)); TG(20:3(5Z,8Z,11Z)/18:3(9Z,12Z,15Z)/22:5(4Z,7Z,10Z,13Z,16Z)); TG(20:3(5Z,8Z,11Z)/18:3(9Z,12Z,15Z)/18:3(9Z,12Z,15Z)); TG(20:3(5Z,8Z,11Z)/18:3(9Z,12Z,15Z)/18:4(6Z,9Z,12Z,15Z)); TG(20:3(5Z,8Z,11Z)/18:3(9Z,12Z,15Z)/20:4(8Z,11Z,14Z,17Z)); TG(20:3(5Z,8Z,11Z)/18:3(9Z,12Z,15Z)/20:5(5Z,8Z,11Z,14Z,17Z)); TG(20:3(5Z,8Z,11Z)/18:3(9Z,12Z,15Z)/22:5(7Z,10Z,13Z,16Z,19Z)); TG(20:3(5Z,8Z,11Z)/18:3(9Z,12Z,15Z)/22:6(4Z,7Z,10Z,13Z,16Z,19Z)); TG(20:3(5Z,8Z,11Z)/18:3(9Z,12Z,15Z)/O-18:0); TG(20:3(5Z,8Z,11Z)/18:4(6Z,9Z,12Z,15Z)/20:3(5Z,8Z,11Z)); TG(20:3(5Z,8Z,11Z)/18:4(6Z,9Z,12Z,15Z)/22:1(13Z)); TG(20:3(5Z,8Z,11Z)/18:4(6Z,9Z,12Z,15Z)/24:1(15Z)); TG(20:3(5Z,8Z,11Z)/18:4(6Z,9Z,12Z,15Z)/18:2(9Z,12Z)); TG(20:3(5Z,8Z,11Z)/18:4(6Z,9Z,12Z,15Z)/18:3(6Z,9Z,12Z)); TG(20:3(5Z,8Z,11Z)/18:4(6Z,9Z,12Z,15Z)/20:2n6); TG(20:3(5Z,8Z,11Z)/18:4(6Z,9Z,12Z,15Z)/20:3n6); TG(20:3(5Z,8Z,11Z)/18:4(6Z,9Z,12Z,15Z)/20:4(5Z,8Z,11Z,14Z)); TG(20:3(5Z,8Z,11Z)/18:4(6Z,9Z,12Z,15Z)/22:2(13Z,16Z)); TG(20:3(5Z,8Z,11Z)/18:4(6Z,9Z,12Z,15Z)/22:4(7Z,10Z,13Z,16Z)); TG(20:3(5Z,8Z,11Z)/18:4(6Z,9Z,12Z,15Z)/22:5(4Z,7Z,10Z,13Z,16Z)); TG(20:3(5Z,8Z,11Z)/18:4(6Z,9Z,12Z,15Z)/18:3(9Z,12Z,15Z)); TG(20:3(5Z,8Z,11Z)/18:4(6Z,9Z,12Z,15Z)/18:4(6Z,9Z,12Z,15Z)); TG(20:3(5Z,8Z,11Z)/18:4(6Z,9Z,12Z,15Z)/20:4(8Z,11Z,14Z,17Z)); TG(20:3(5Z,8Z,11Z)/18:4(6Z,9Z,12Z,15Z)/20:5(5Z,8Z,11Z,14Z,17Z)); TG(20:3(5Z,8Z,11Z)/18:4(6Z,9Z,12Z,15Z)/22:5(7Z,10Z,13Z,16Z,19Z)); TG(20:3(5Z,8Z,11Z)/18:4(6Z,9Z,12Z,15Z)/22:6(4Z,7Z,10Z,13Z,16Z,19Z)); TG(20:3(5Z,8Z,11Z)/18:4(6Z,9Z,12Z,15Z)/O-18:0); TG(20:3(5Z,8Z,11Z)/20:4(8Z,11Z,14Z,17Z)/20:3(5Z,8Z,11Z)); TG(20:3(5Z,8Z,11Z)/20:4(8Z,11Z,14Z,17Z)/22:1(13Z)); TG(20:3(5Z,8Z,11Z)/20:4(8Z,11Z,14Z,17Z)/24:1(15Z)); TG(20:3(5Z,8Z,11Z)/20:4(8Z,11Z,14Z,17Z)/18:2(9Z,12Z)); TG(20:3(5Z,8Z,11Z)/20:4(8Z,11Z,14Z,17Z)/18:3(6Z,9Z,12Z)); TG(20:3(5Z,8Z,11Z)/20:4(8Z,11Z,14Z,17Z)/20:2n6); TG(20:3(5Z,8Z,11Z)/20:4(8Z,11Z,14Z,17Z)/20:3n6); TG(20:3(5Z,8Z,11Z)/20:4(8Z,11Z,14Z,17Z)/20:4(5Z,8Z,11Z,14Z)); TG(20:3(5Z,8Z,11Z)/20:4(8Z,11Z,14Z,17Z)/22:2(13Z,16Z)); TG(20:3(5Z,8Z,11Z)/20:4(8Z,11Z,14Z,17Z)/22:4(7Z,10Z,13Z,16Z)); TG(20:3(5Z,8Z,11Z)/20:4(8Z,11Z,14Z,17Z)/22:5(4Z,7Z,10Z,13Z,16Z)); TG(20:3(5Z,8Z,11Z)/20:4(8Z,11Z,14Z,17Z)/18:3(9Z,12Z,15Z)); TG(20:3(5Z,8Z,11Z)/20:4(8Z,11Z,14Z,17Z)/18:4(6Z,9Z,12Z,15Z)); TG(20:3(5Z,8Z,11Z)/20:4(8Z,11Z,14Z,17Z)/20:4(8Z,11Z,14Z,17Z)); TG(20:3(5Z,8Z,11Z)/20:4(8Z,11Z,14Z,17Z)/20:5(5Z,8Z,11Z,14Z,17Z)); TG(20:3(5Z,8Z,11Z)/20:4(8Z,11Z,14Z,17Z)/22:5(7Z,10Z,13Z,16Z,19Z)); TG(20:3(5Z,8Z,11Z)/20:4(8Z,11Z,14Z,17Z)/22:6(4Z,7Z,10Z,13Z,16Z,19Z)); TG(20:3(5Z,8Z,11Z)/20:4(8Z,11Z,14Z,17Z)/O-18:0); TG(20:3(5Z,8Z,11Z)/20:5(5Z,8Z,11Z,14Z,17Z)/20:3(5Z,8Z,11Z)); TG(20:3(5Z,8Z,11Z)/20:5(5Z,8Z,11Z,14Z,17Z)/22:1(13Z)); TG(20:3(5Z,8Z,11Z)/20:5(5Z,8Z,11Z,14Z,17Z)/24:1(15Z)); TG(20:3(5Z,8Z,11Z)/20:5(5Z,8Z,11Z,14Z,17Z)/18:2(9Z,12Z)); TG(20:3(5Z,8Z,11Z)/20:5(5Z,8Z,11Z,14Z,17Z)/18:3(6Z,9Z,12Z)); TG(20:3(5Z,8Z,11Z)/20:5(5Z,8Z,11Z,14Z,17Z)/20:2n6); TG(20:3(5Z,8Z,11Z)/20:5(5Z,8Z,11Z,14Z,17Z)/20:3n6); TG(20:3(5Z,8Z,11Z)/20:5(5Z,8Z,11Z,14Z,17Z)/20:4(5Z,8Z,11Z,14Z)); TG(20:3(5Z,8Z,11Z)/20:5(5Z,8Z,11Z,14Z,17Z)/22:2(13Z,16Z)); TG(20:3(5Z,8Z,11Z)/20:5(5Z,8Z,11Z,14Z,17Z)/22:4(7Z,10Z,13Z,16Z)); TG(20:3(5Z,8Z,11Z)/20:5(5Z,8Z,11Z,14Z,17Z)/22:5(4Z,7Z,10Z,13Z,16Z)); TG(20:3(5Z,8Z,11Z)/20:5(5Z,8Z,11Z,14Z,17Z)/18:3(9Z,12Z,15Z)); TG(20:3(5Z,8Z,11Z)/20:5(5Z,8Z,11Z,14Z,17Z)/18:4(6Z,9Z,12Z,15Z)); TG(20:3(5Z,8Z,11Z)/20:5(5Z,8Z,11Z,14Z,17Z)/20:4(8Z,11Z,14Z,17Z)); TG(20:3(5Z,8Z,11Z)/20:5(5Z,8Z,11Z,14Z,17Z)/20:5(5Z,8Z,11Z,14Z,17Z)); TG(20:3(5Z,8Z,11Z)/20:5(5Z,8Z,11Z,14Z,17Z)/22:5(7Z,10Z,13Z,16Z,19Z)); TG(20:3(5Z,8Z,11Z)/20:5(5Z,8Z,11Z,14Z,17Z)/22:6(4Z,7Z,10Z,13Z,16Z,19Z)); TG(20:3(5Z,8Z,11Z)/20:5(5Z,8Z,11Z,14Z,17Z)/O-18:0); TG(20:3(5Z,8Z,11Z)/22:5(7Z,10Z,13Z,16Z,19Z)/20:3(5Z,8Z,11Z)); TG(20:3(5Z,8Z,11Z)/22:5(7Z,10Z,13Z,16Z,19Z)/22:1(13Z)); TG(20:3(5Z,8Z,11Z)/22:5(7Z,10Z,13Z,16Z,19Z)/24:1(15Z)); TG(20:3(5Z,8Z,11Z)/22:5(7Z,10Z,13Z,16Z,19Z)/18:2(9Z,12Z)); TG(20:3(5Z,8Z,11Z)/22:5(7Z,10Z,13Z,16Z,19Z)/18:3(6Z,9Z,12Z)); TG(20:3(5Z,8Z,11Z)/22:5(7Z,10Z,13Z,16Z,19Z)/20:2n6); TG(20:3(5Z,8Z,11Z)/22:5(7Z,10Z,13Z,16Z,19Z)/20:3n6); TG(20:3(5Z,8Z,11Z)/22:5(7Z,10Z,13Z,16Z,19Z)/20:4(5Z,8Z,11Z,14Z)); TG(20:3(5Z,8Z,11Z)/22:5(7Z,10Z,13Z,16Z,19Z)/22:2(13Z,16Z)); TG(20:3(5Z,8Z,11Z)/22:5(7Z,10Z,13Z,16Z,19Z)/22:4(7Z,10Z,13Z,16Z)); TG(20:3(5Z,8Z,11Z)/22:5(7Z,10Z,13Z,16Z,19Z)/22:5(4Z,7Z,10Z,13Z,16Z)); TG(20:3(5Z,8Z,11Z)/22:5(7Z,10Z,13Z,16Z,19Z)/18:3(9Z,12Z,15Z)); TG(20:3(5Z,8Z,11Z)/22:5(7Z,10Z,13Z,16Z,19Z)/18:4(6Z,9Z,12Z,15Z)); TG(20:3(5Z,8Z,11Z)/22:5(7Z,10Z,13Z,16Z,19Z)/20:4(8Z,11Z,14Z,17Z)); TG(20:3(5Z,8Z,11Z)/22:5(7Z,10Z,13Z,16Z,19Z)/20:5(5Z,8Z,11Z,14Z,17Z)); TG(20:3(5Z,8Z,11Z)/22:5(7Z,10Z,13Z,16Z,19Z)/22:5(7Z,10Z,13Z,16Z,19Z)); TG(20:3(5Z,8Z,11Z)/22:5(7Z,10Z,13Z,16Z,19Z)/22:6(4Z,7Z,10Z,13Z,16Z,19Z)); TG(20:3(5Z,8Z,11Z)/22:5(7Z,10Z,13Z,16Z,19Z)/O-18:0); TG(20:3(5Z,8Z,11Z)/22:6(4Z,7Z,10Z,13Z,16Z,19Z)/20:3(5Z,8Z,11Z)); TG(20:3(5Z,8Z,11Z)/22:6(4Z,7Z,10Z,13Z,16Z,19Z)/22:1(13Z)); TG(20:3(5Z,8Z,11Z)/22:6(4Z,7Z,10Z,13Z,16Z,19Z)/24:1(15Z)); TG(20:3(5Z,8Z,11Z)/22:6(4Z,7Z,10Z,13Z,16Z,19Z)/18:2(9Z,12Z)); TG(20:3(5Z,8Z,11Z)/22:6(4Z,7Z,10Z,13Z,16Z,19Z)/18:3(6Z,9Z,12Z)); TG(20:3(5Z,8Z,11Z)/22:6(4Z,7Z,10Z,13Z,16Z,19Z)/20:2n6); TG(20:3(5Z,8Z,11Z)/22:6(4Z,7Z,10Z,13Z,16Z,19Z)/20:3n6); TG(20:3(5Z,8Z,11Z)/22:6(4Z,7Z,10Z,13Z,16Z,19Z)/20:4(5Z,8Z,11Z,14Z)); TG(20:3(5Z,8Z,11Z)/22:6(4Z,7Z,10Z,13Z,16Z,19Z)/22:2(13Z,16Z)); TG(20:3(5Z,8Z,11Z)/22:6(4Z,7Z,10Z,13Z,16Z,19Z)/22:4(7Z,10Z,13Z,16Z)); TG(20:3(5Z,8Z,11Z)/22:6(4Z,7Z,10Z,13Z,16Z,19Z)/22:5(4Z,7Z,10Z,13Z,16Z)); TG(20:3(5Z,8Z,11Z)/22:6(4Z,7Z,10Z,13Z,16Z,19Z)/18:3(9Z,12Z,15Z)); TG(20:3(5Z,8Z,11Z)/22:6(4Z,7Z,10Z,13Z,16Z,19Z)/18:4(6Z,9Z,12Z,15Z)); TG(20:3(5Z,8Z,11Z)/22:6(4Z,7Z,10Z,13Z,16Z,19Z)/20:4(8Z,11Z,14Z,17Z)); TG(20:3(5Z,8Z,11Z)/22:6(4Z,7Z,10Z,13Z,16Z,19Z)/20:5(5Z,8Z,11Z,14Z,17Z)); TG(20:3(5Z,8Z,11Z)/22:6(4Z,7Z,10Z,13Z,16Z,19Z)/22:5(7Z,10Z,13Z,16Z,19Z)); TG(20:3(5Z,8Z,11Z)/22:6(4Z,7Z,10Z,13Z,16Z,19Z)/22:6(4Z,7Z,10Z,13Z,16Z,19Z)); TG(20:3(5Z,8Z,11Z)/22:6(4Z,7Z,10Z,13Z,16Z,19Z)/O-18:0); TG(20:3(5Z,8Z,11Z)/O-18:0/20:3(5Z,8Z,11Z)); TG(20:3(5Z,8Z,11Z)/O-18:0/22:1(13Z)); TG(20:3(5Z,8Z,11Z)/O-18:0/24:1(15Z)); TG(20:3(5Z,8Z,11Z)/O-18:0/18:2(9Z,12Z)); TG(20:3(5Z,8Z,11Z)/O-18:0/18:3(6Z,9Z,12Z)); TG(20:3(5Z,8Z,11Z)/O-18:0/20:2n6); TG(20:3(5Z,8Z,11Z)/O-18:0/20:3n6); TG(20:3(5Z,8Z,11Z)/O-18:0/20:4(5Z,8Z,11Z,14Z)); TG(20:3(5Z,8Z,11Z)/O-18:0/22:2(13Z,16Z)); TG(20:3(5Z,8Z,11Z)/O-18:0/22:4(7Z,10Z,13Z,16Z)); TG(20:3(5Z,8Z,11Z)/O-18:0/22:5(4Z,7Z,10Z,13Z,16Z)); TG(20:3(5Z,8Z,11Z)/O-18:0/18:3(9Z,12Z,15Z)); TG(20:3(5Z,8Z,11Z)/O-18:0/18:4(6Z,9Z,12Z,15Z)); TG(20:3(5Z,8Z,11Z)/O-18:0/20:4(8Z,11Z,14Z,17Z)); TG(20:3(5Z,8Z,11Z)/O-18:0/20:5(5Z,8Z,11Z,14Z,17Z)); TG(20:3(5Z,8Z,11Z)/O-18:0/22:5(7Z,10Z,13Z,16Z,19Z)); TG(20:3(5Z,8Z,11Z)/O-18:0/22:6(4Z,7Z,10Z,13Z,16Z,19Z)); TG(22:1(13Z)/14:0/22:1(13Z)); TG(22:1(13Z)/14:0/24:1(15Z)); TG(22:1(13Z)/14:0/18:2(9Z,12Z)); TG(22:1(13Z)/14:0/18:3(6Z,9Z,12Z)); TG(22:1(13Z)/14:0/20:2n6); TG(22:1(13Z)/14:0/20:3n6); TG(22:1(13Z)/14:0/20:4(5Z,8Z,11Z,14Z)); TG(22:1(13Z)/14:0/22:2(13Z,16Z)); TG(22:1(13Z)/14:0/22:4(7Z,10Z,13Z,16Z)); TG(22:1(13Z)/14:0/22:5(4Z,7Z,10Z,13Z,16Z)); TG(22:1(13Z)/14:0/18:3(9Z,12Z,15Z)); TG(22:1(13Z)/14:0/18:4(6Z,9Z,12Z,15Z)); TG(22:1(13Z)/14:0/20:4(8Z,11Z,14Z,17Z)); TG(22:1(13Z)/14:0/20:5(5Z,8Z,11Z,14Z,17Z)); TG(22:1(13Z)/14:0/22:5(7Z,10Z,13Z,16Z,19Z)); TG(22:1(13Z)/14:0/22:6(4Z,7Z,10Z,13Z,16Z,19Z)); TG(22:1(13Z)/14:0/O-18:0); TG(22:1(13Z)/15:0/22:1(13Z)); TG(22:1(13Z)/15:0/24:1(15Z)); TG(22:1(13Z)/15:0/18:2(9Z,12Z)); TG(22:1(13Z)/15:0/18:3(6Z,9Z,12Z)); TG(22:1(13Z)/15:0/20:2n6); TG(22:1(13Z)/15:0/20:3n6); TG(22:1(13Z)/15:0/20:4(5Z,8Z,11Z,14Z)); TG(22:1(13Z)/15:0/22:2(13Z,16Z)); TG(22:1(13Z)/15:0/22:4(7Z,10Z,13Z,16Z)); TG(22:1(13Z)/15:0/22:5(4Z,7Z,10Z,13Z,16Z)); TG(22:1(13Z)/15:0/18:3(9Z,12Z,15Z)); TG(22:1(13Z)/15:0/18:4(6Z,9Z,12Z,15Z)); TG(22:1(13Z)/15:0/20:4(8Z,11Z,14Z,17Z)); TG(22:1(13Z)/15:0/20:5(5Z,8Z,11Z,14Z,17Z)); TG(22:1(13Z)/15:0/22:5(7Z,10Z,13Z,16Z,19Z)); TG(22:1(13Z)/15:0/22:6(4Z,7Z,10Z,13Z,16Z,19Z)); TG(22:1(13Z)/15:0/O-18:0); TG(22:1(13Z)/16:0/22:1(13Z)); TG(22:1(13Z)/16:0/24:1(15Z)); TG(22:1(13Z)/16:0/18:2(9Z,12Z)); TG(22:1(13Z)/16:0/18:3(6Z,9Z,12Z)); TG(22:1(13Z)/16:0/20:2n6); TG(22:1(13Z)/16:0/20:3n6); TG(22:1(13Z)/16:0/20:4(5Z,8Z,11Z,14Z)); TG(22:1(13Z)/16:0/22:2(13Z,16Z)); TG(22:1(13Z)/16:0/22:4(7Z,10Z,13Z,16Z)); TG(22:1(13Z)/16:0/22:5(4Z,7Z,10Z,13Z,16Z)); TG(22:1(13Z)/16:0/18:3(9Z,12Z,15Z)); TG(22:1(13Z)/16:0/18:4(6Z,9Z,12Z,15Z)); TG(22:1(13Z)/16:0/20:4(8Z,11Z,14Z,17Z)); TG(22:1(13Z)/16:0/20:5(5Z,8Z,11Z,14Z,17Z)); TG(22:1(13Z)/16:0/22:5(7Z,10Z,13Z,16Z,19Z)); TG(22:1(13Z)/16:0/22:6(4Z,7Z,10Z,13Z,16Z,19Z)); TG(22:1(13Z)/16:0/O-18:0); TG(22:1(13Z)/18:0/22:1(13Z)); TG(22:1(13Z)/18:0/24:1(15Z)); TG(22:1(13Z)/18:0/18:2(9Z,12Z)); TG(22:1(13Z)/18:0/18:3(6Z,9Z,12Z)); TG(22:1(13Z)/18:0/20:2n6); TG(22:1(13Z)/18:0/20:3n6); TG(22:1(13Z)/18:0/20:4(5Z,8Z,11Z,14Z)); TG(22:1(13Z)/18:0/22:2(13Z,16Z)); TG(22:1(13Z)/18:0/22:4(7Z,10Z,13Z,16Z)); TG(22:1(13Z)/18:0/22:5(4Z,7Z,10Z,13Z,16Z)); TG(22:1(13Z)/18:0/18:3(9Z,12Z,15Z)); TG(22:1(13Z)/18:0/18:4(6Z,9Z,12Z,15Z)); TG(22:1(13Z)/18:0/20:4(8Z,11Z,14Z,17Z)); TG(22:1(13Z)/18:0/20:5(5Z,8Z,11Z,14Z,17Z)); TG(22:1(13Z)/18:0/22:5(7Z,10Z,13Z,16Z,19Z)); TG(22:1(13Z)/18:0/22:6(4Z,7Z,10Z,13Z,16Z,19Z)); TG(22:1(13Z)/18:0/O-18:0); TG(22:1(13Z)/20:0/22:1(13Z)); TG(22:1(13Z)/20:0/24:1(15Z)); TG(22:1(13Z)/20:0/18:2(9Z,12Z)); TG(22:1(13Z)/20:0/18:3(6Z,9Z,12Z)); TG(22:1(13Z)/20:0/20:2n6); TG(22:1(13Z)/20:0/20:3n6); TG(22:1(13Z)/20:0/20:4(5Z,8Z,11Z,14Z)); TG(22:1(13Z)/20:0/22:2(13Z,16Z)); TG(22:1(13Z)/20:0/22:4(7Z,10Z,13Z,16Z))